A KEGG organism pathway
Organism: Anoxybacillus sp. PDR2 (Prokaryotes > Bacteria > Bacilli > Anoxybacillus) (part 2 of 3)
Projected from a reference pathway through KEGG orthologs, so not all of it need apply to this organism.

## Reaction sequence 16
4) 5-Aminolevulinate <=> Porphobilinogen. Reaction R00036 (hemB), as in step 3 of reaction sequence 7.
5) Porphobilinogen <=> Hydroxymethylbilane. Reaction R00084 (hemC), as in step 4 of reaction sequence 7.
6) Hydroxymethylbilane <=> Uroporphyrinogen III. Reaction R03165 (GRQ40_08165, GRQ40_14065), as in step 5 of reaction sequence 7.
7) Uroporphyrinogen III <=> Coproporphyrinogen III. Uroporphyrinogen III <=> Coproporphyrinogen III + 4 CO2 (R03197, EC 4.1.1.37). Catalysed by uroporphyrinogen decarboxylase: hemE (GRQ40_03760).
8) Coproporphyrinogen III <=> Protoporphyrinogen IX. Coproporphyrinogen III + 2 S-Adenosyl-L-methionine <=> Protoporphyrinogen IX + 2 CO2 + 2 L-Methionine + 2 5'-Deoxyadenosine (R06895, EC 1.3.98.3). Catalysed by oxygen-independent coproporphyrinogen III oxidase: GRQ40_03665, GRQ40_13315.
9) Protoporphyrinogen IX <=> Protoporphyrin. Protoporphyrinogen IX + 3 Oxygen <=> Protoporphyrin + 3 Hydrogen peroxide (R03222, EC 1.3.3.4). Catalysed by protoporphyrinogen/coproporphyrinogen III oxidase: hemY (GRQ40_03770).
10) Protoporphyrin <=> Heme. Protoporphyrin + Fe2+ <=> Heme + 2 H+ (R00310, EC 4.98.1.1). Catalysed by protoporphyrin/coproporphyrin ferrochelatase: hemH (GRQ40_03765).

## Reaction sequence 17
1) Chorismate <=> Anthranilate. Chorismate + Ammonia <=> Anthranilate + Pyruvate + H2O (R00985, EC 4.1.3.27). Catalysed by anthranilate synthase component I: GRQ40_11790. Alternatively: Chorismate + L-Glutamine <=> Anthranilate + Pyruvate + L-Glutamate (R00986, EC 4.1.3.27). Catalysed by anthranilate synthase component I: GRQ40_11790.
2) Anthranilate <=> N-(5-Phospho-D-ribosyl)anthranilate. N-(5-Phospho-D-ribosyl)anthranilate + Diphosphate <=> Anthranilate + 5-Phospho-alpha-D-ribose 1-diphosphate (R01073, EC 2.4.2.18). Catalysed by anthranilate phosphoribosyltransferase: trpD (GRQ40_11785).
3) N-(5-Phospho-D-ribosyl)anthranilate <=> 1-(2-Carboxyphenylamino)-1-deoxy-D-ribulose 5-phosphate (R03509, EC 5.3.1.24). Catalysed by phosphoribosylanthranilate isomerase: GRQ40_11775.
4) 1-(2-Carboxyphenylamino)-1-deoxy-D-ribulose 5-phosphate <=> Indoleglycerol phosphate. 1-(2-Carboxyphenylamino)-1-deoxy-D-ribulose 5-phosphate <=> Indoleglycerol phosphate + CO2 + H2O (R03508, EC 4.1.1.48). Catalysed by indole-3-glycerol phosphate synthase: trpC (GRQ40_11780).
5) Indoleglycerol phosphate <=> L-Tryptophan. L-Serine + Indoleglycerol phosphate <=> L-Tryptophan + D-Glyceraldehyde 3-phosphate + H2O (R02722, EC 4.2.1.20). Catalysed by tryptophan synthase alpha chain: GRQ40_11765; tryptophan synthase beta chain: trpB (GRQ40_11770).

## Reaction sequence 18 (genes listed for only part of it)
1) Ammonia <=> L-Glutamine. ATP + L-Glutamate + Ammonia <=> ADP + Orthophosphate + L-Glutamine (R00253, EC 6.3.1.2). Catalysed by glutamine synthetase: glnA (GRQ40_07310), glnA (GRQ40_09565).
2) L-Glutamine <=> Carbamoyl phosphate. 2 ATP + L-Glutamine + HCO3- + H2O <=> 2 ADP + Orthophosphate + L-Glutamate + Carbamoyl phosphate (R00575, EC 6.3.5.5). Catalysed by carbamoyl-phosphate synthase large subunit: GRQ40_04165, carB (GRQ40_06355); carbamoyl-phosphate synthase small subunit: GRQ40_04160, carA (GRQ40_06350).
3) Carbamoyl phosphate <=> L-Citrulline. Carbamoyl phosphate + L-Ornithine <=> Orthophosphate + L-Citrulline (R01398, EC 2.1.3.3). Catalysed by ornithine carbamoyltransferase: argF (GRQ40_04170).
4) L-Citrulline <=> N-(L-Arginino)succinate. ATP + L-Citrulline + L-Aspartate <=> AMP + Diphosphate + N-(L-Arginino)succinate (R01954, EC 6.3.4.5). Catalysed by argininosuccinate synthase: GRQ40_14630.
5) N-(L-Arginino)succinate <=> L-Arginine. N-(L-Arginino)succinate <=> Fumarate + L-Arginine (R01086, EC 4.3.2.1). Catalysed by argininosuccinate lyase: argH (GRQ40_14625).
6) L-Arginine <=> CO2 + Ammonia. Reaction R13308. No gene is listed for this step.

## Reaction sequence 19
1) Chorismate <=> Prephenate (R01715, EC 5.4.99.5). Catalysed by chorismate mutase: aroH (GRQ40_11795); chorismate mutase: GRQ40_13865; 3-deoxy-7-phosphoheptulonate synthase / chorismate mutase: aroF.
2) Prephenate <=> Phenylpyruvate. Prephenate <=> Phenylpyruvate + H2O + CO2 (R01373, EC 4.2.1.51). Catalysed by prephenate dehydratase: pheA (GRQ40_13860).
3) Phenylpyruvate <=> L-Phenylalanine. L-Phenylalanine + 2-Oxoglutarate <=> Phenylpyruvate + L-Glutamate (R00694, EC 2.6.1.1, 2.6.1.9). Catalysed by aspartate aminotransferase: GRQ40_11630; histidinol-phosphate aminotransferase: GRQ40_11760.

## Reaction sequence 20 (genes listed for only part of it)
1) D-Glucose 1-phosphate <=> ADP-glucose. ATP + D-Glucose 1-phosphate <=> Diphosphate + ADP-glucose (R00948, EC 2.7.7.27). Catalysed by glucose-1-phosphate adenylyltransferase: GRQ40_15185, GRQ40_15190.
2) ADP-glucose <=> Amylose. ADP-glucose + Amylose <=> ADP + Amylose (R02421, EC 2.4.1.21). Catalysed by starch synthase: glgA (GRQ40_15180).
3) Amylose <=> Starch (R02110, EC 2.4.1.18). Catalysed by 1,4-alpha-glucan branching enzyme: glgB (GRQ40_15195).
4) Starch <=> Maltodextrin. Reaction R11261. No gene is listed for this step.
5) Maltodextrin <=> 1-alpha-D-[(1->4)-alpha-D-Glucosyl](n-1)-alpha-D-glucopyranoside. Reaction R01824. No gene is listed for this step.
6) 1-alpha-D-[(1->4)-alpha-D-Glucosyl](n-1)-alpha-D-glucopyranoside <=> alpha,alpha-Trehalose. Reaction R11256. No gene is listed for this step.

## Further reactions
3-Oxo-OPC8-CoA <=> OPC6-CoA. OPC6-CoA + Acetyl-CoA <=> CoA + 3-Oxo-OPC8-CoA (R07891, EC 2.3.1.16). Catalysed by acetyl-CoA acyltransferase: GRQ40_07285, GRQ40_15815.
3-Oxo-OPC6-CoA <=> OPC4-CoA. OPC4-CoA + Acetyl-CoA <=> CoA + 3-Oxo-OPC6-CoA (R07895, EC 2.3.1.16). Catalysed by acetyl-CoA acyltransferase: GRQ40_07285, GRQ40_15815.
3-Oxo-OPC4-CoA <=> (+)-7-Isojasmonic acid CoA. (+)-7-Isojasmonic acid CoA + Acetyl-CoA <=> CoA + 3-Oxo-OPC4-CoA (R07899, EC 2.3.1.16). Catalysed by acetyl-CoA acyltransferase: GRQ40_07285, GRQ40_15815.
Acetyl-CoA <=> Acetoacetyl-CoA. 2 Acetyl-CoA <=> CoA + Acetoacetyl-CoA (R00238, EC 2.3.1.16, 2.3.1.9). Catalysed by acetyl-CoA C-acetyltransferase: GRQ40_17785; acetyl-CoA acyltransferase: GRQ40_07285, GRQ40_15815.
Glycolate + Oxygen <=> Glyoxylate + Hydrogen peroxide (R00475, EC 1.1.3.15). Catalysed by glycolate dehydrogenase FAD-linked subunit: glcD (GRQ40_02480), GRQ40_05325; glycolate dehydrogenase FAD-binding subunit: GRQ40_05315; glycolate dehydrogenase iron-sulfur subunit: GRQ40_02485, GRQ40_05320.
Glycine <=> L-Serine. 5,10-Methylenetetrahydrofolate + Glycine + H2O <=> Tetrahydrofolate + L-Serine (R00945, EC 2.1.2.1). Catalysed by glycine hydroxymethyltransferase: GRQ40_17625.
Hydroxypyruvate <=> D-Glycerate. D-Glycerate + NAD+ <=> Hydroxypyruvate + NADH + H+ (R01388, EC 1.1.1.26). Catalysed by glyoxylate reductase: GRQ40_15575.
Hydroxypyruvate <=> D-Glycerate. D-Glycerate + NADP+ <=> Hydroxypyruvate + NADPH + H+ (R01392, EC 1.1.1.79). Catalysed by glyoxylate/succinic semialdehyde reductase: GRQ40_02375.
Glycine <=> Ammonia. Glycine + Tetrahydrofolate + NAD+ <=> 5,10-Methylenetetrahydrofolate + Ammonia + CO2 + NADH + H+ (R01221, EC 1.4.1.27). Catalysed by glycine cleavage system P protein (glycine dehydrogenase) subunit 1: GRQ40_12870; glycine cleavage system P protein (glycine dehydrogenase) subunit 2: GRQ40_12865; dihydrolipoyl dehydrogenase: lpdA (GRQ40_04860), lpdA (GRQ40_05915), lpdA (GRQ40_10570), lpdA (GRQ40_12555); glycine cleavage system T protein (aminomethyltransferase): gcvT (GRQ40_12875); glycine cleavage system H protein: gcvH (GRQ40_15800).
2-Methoxy-6-all-trans-polyprenyl-1,4-benzoquinol <=> 5-Methoxy-2-methyl-3-(all-trans-polyprenyl)benzene-1,4-diol. S-Adenosyl-L-methionine + 2-Methoxy-6-all-trans-polyprenyl-1,4-benzoquinol <=> S-Adenosyl-L-homocysteine + 5-Methoxy-2-methyl-3-(all-trans-polyprenyl)benzene-1,4-diol (R09737, EC 2.1.1.201). Catalysed by demethylmenaquinone methyltransferase / 2-methoxy-6-polyprenyl-1,4-benzoquinol methylase: GRQ40_11825.
D-Fructose 6-phosphate <=> D-Mannose 6-phosphate. D-Mannose 6-phosphate <=> D-Fructose 6-phosphate (R00772, EC 5.3.1.8). Catalysed by mannose-6-phosphate isomerase: manA (GRQ40_17400).
D-Mannose 6-phosphate <=> D-Mannose 1-phosphate (R01818, EC 5.4.2.8). Catalysed by mannose-1-phosphate guanylyltransferase / phosphomannomutase: GRQ40_13035.
D-Mannose 1-phosphate <=> GDP-mannose. GTP + D-Mannose 1-phosphate <=> Diphosphate + GDP-mannose (R00885, EC 2.7.7.13). Catalysed by mannose-1-phosphate guanylyltransferase / phosphomannomutase: GRQ40_13035.
Anthraniloyl-CoA <=> 2-Methylquinolin-4-ol. Anthraniloyl-CoA + 2 Malonyl-CoA <=> 2-Methylquinolin-4-ol + 3 CO2 + 3 CoA (R12049, EC 2.3.1.-). Catalysed by acyl carrier protein: acpP (GRQ40_06525).
Indoleglycerol phosphate <=> Indole. Indoleglycerol phosphate <=> Indole + D-Glyceraldehyde 3-phosphate (R02340, EC 4.2.1.20). Catalysed by tryptophan synthase alpha chain: GRQ40_11765; tryptophan synthase beta chain: trpB.
L-Methionine <=> S-Adenosyl-L-methionine. Orthophosphate + Diphosphate + S-Adenosyl-L-methionine <=> ATP + L-Methionine + H2O (R00177, EC 2.5.1.6). Catalysed by S-adenosylmethionine synthetase: GRQ40_15010.
L-4-Hydroxyphenylglycine + L-Arginine + L-Serine <=> Nocardicin G. 5 ATP + 3 L-4-Hydroxyphenylglycine + L-Arginine + L-Serine + H2O <=> 5 AMP + 5 Diphosphate + Nocardicin G + L-4-Hydroxyphenylglycyl-L-arginine (R10880). Catalysed by MbtH protein: GRQ40_01375.
Fe-coproporphyrin III <=> Heme. Fe-coproporphyrin III + 2 Hydrogen peroxide <=> Heme + 2 CO2 + 4 H2O (R11522, EC 1.3.98.5). Catalysed by hydrogen peroxide-dependent heme synthase: GRQ40_17890.
L-Ornithine <=> D-Ornithine (R00672, EC 5.1.1.12). Catalysed by ornithine racemase: GRQ40_18050.
L-Arogenate <=> L-Phenylalanine. L-Arogenate <=> L-Phenylalanine + H2O + CO2 (R00691, EC 4.2.1.51). Catalysed by prephenate dehydratase: pheA.
trans,trans-Farnesyl diphosphate <=> di-trans,poly-cis-Undecaprenyl diphosphate. trans,trans-Farnesyl diphosphate + 8 Isopentenyl diphosphate <=> di-trans,poly-cis-Undecaprenyl diphosphate + 8 Diphosphate (R06447, EC 2.5.1.31). Catalysed by undecaprenyl diphosphate synthase: GRQ40_06845.
trans,trans-Farnesyl diphosphate <=> all-trans-Heptaprenyl diphosphate. trans,trans-Farnesyl diphosphate + 4 Isopentenyl diphosphate <=> all-trans-Heptaprenyl diphosphate + 4 Diphosphate (R09247, EC 2.5.1.30). Catalysed by heptaprenyl diphosphate synthase component 1: GRQ40_11830; heptaprenyl diphosphate synthase component 2: hepT (GRQ40_11820).
Acyl-carrier protein + Malonyl-CoA <=> Malonyl-[acyl-carrier protein]. Malonyl-CoA + Acyl-carrier protein <=> CoA + Malonyl-[acyl-carrier protein] (R01626, EC 2.3.1.39). Catalysed by [acyl-carrier-protein] S-malonyltransferase: fabD (GRQ40_06515).
Acetyl-CoA <=> Malonyl-CoA. ATP + Acetyl-CoA + HCO3- <=> ADP + Orthophosphate + Malonyl-CoA (R00742, EC 6.4.1.2). Catalysed by acetyl-CoA carboxylase, biotin carboxylase subunit: GRQ40_09720, accC (GRQ40_12725); acetyl-CoA carboxylase carboxyl transferase subunit alpha: accA (GRQ40_14540); acetyl-CoA carboxylase carboxyl transferase subunit beta: GRQ40_14545; acetyl-CoA carboxylase biotin carboxyl carrier protein: GRQ40_09715, accB (GRQ40_12730).
Acetaldehyde <=> Acetate. Acetaldehyde + NAD+ + H2O <=> Acetate + NADH + H+ (R00710, EC 1.2.1.3). Catalysed by aldehyde dehydrogenase (NAD+): GRQ40_10635.
Acetate <=> Acetyl-CoA. ATP + Acetate + CoA <=> AMP + Diphosphate + Acetyl-CoA (R00235, EC 6.2.1.1). Catalysed by acetyl-CoA synthetase: GRQ40_14640, GRQ40_14690, acsA (GRQ40_14745).
Propanoyl-CoA + Acetyl-CoA <=> 2-Methylacetoacetyl-CoA. Propanoyl-CoA + Acetyl-CoA <=> CoA + 2-Methylacetoacetyl-CoA (R00927, EC 2.3.1.16). Catalysed by acetyl-CoA acyltransferase: GRQ40_07285, GRQ40_15815.
Acetaldehyde <=> Acetate. Acetaldehyde + NADP+ + H2O <=> Acetate + NADPH + H+ (R00711, EC 1.2.1.-). Catalysed by aldehyde dehydrogenase: GRQ40_17300, GRQ40_17680.
Malonyl-CoA <=> Dodecanoyl-[acyl-carrier protein]. Malonyl-CoA + Acetyl-CoA <=> Dodecanoyl-[acyl-carrier protein] (R11671). Catalysed by 3-oxoacyl-[acyl-carrier protein] reductase: GRQ40_05730, fabG (GRQ40_06520), GRQ40_07025, GRQ40_14615; enoyl-[acyl-carrier protein] reductase I: fabI (GRQ40_04350); [acyl-carrier-protein] S-malonyltransferase: fabD.
L-Phenylalanine <=> Phenylpyruvate. L-Phenylalanine + H2O + NAD+ <=> Phenylpyruvate + Ammonia + NADH + H+ (R00688, EC 1.4.1.20). Catalysed by phenylalanine dehydrogenase: GRQ40_10590.
L-Aspartate <=> Oxaloacetate. L-Aspartate + 2-Oxoglutarate <=> Oxaloacetate + L-Glutamate (R00355, EC 2.6.1.1). Catalysed by aspartate aminotransferase: GRQ40_11630.
Oxaloacetate <=> Phosphoenolpyruvate. ATP + Oxaloacetate <=> ADP + Phosphoenolpyruvate + CO2 (R00341, EC 4.1.1.49). Catalysed by phosphoenolpyruvate carboxykinase (ATP): pckA (GRQ40_15015).
Phosphoenolpyruvate + Glycerone <=> Pyruvate + Glycerone phosphate (R01012, EC 2.7.1.121). Catalysed by phosphoenolpyruvate---glycerone phosphotransferase subunit DhaK: dhaK (GRQ40_17000).
sn-Glycerol 1-phosphate <=> Heptaprenylglyceryl phosphate. sn-Glycerol 1-phosphate + all-trans-Heptaprenyl diphosphate <=> Heptaprenylglyceryl phosphate + Diphosphate (R12699, EC 2.5.1.-). Catalysed by heptaprenylglyceryl phosphate synthase: GRQ40_01955.
Heptaprenylglycerol <=> Diacetylheptaprenylglycerol. Heptaprenylglycerol + 2 Acetyl-CoA <=> Diacetylheptaprenylglycerol + 2 CoA (R12701, EC 2.3.1.-). Catalysed by heptaprenylglycerol acetyltransferase: GRQ40_16285.
Pyruvate <=> Phosphoenolpyruvate. ATP + Pyruvate <=> ADP + Phosphoenolpyruvate (R00200, EC 2.7.1.40). Catalysed by pyruvate kinase: pyk (GRQ40_14530).
Pyruvate <=> Acetyl-CoA. Pyruvate + CoA + NAD+ <=> Acetyl-CoA + CO2 + NADH + H+ (R00209, EC 1.2.1.104). Catalysed by pyruvate dehydrogenase E1 component subunit alpha: pdhA (GRQ40_05900); pyruvate dehydrogenase E1 component subunit beta: GRQ40_05905; dihydrolipoyl dehydrogenase: lpdA; pyruvate dehydrogenase E2 component (dihydrolipoyllysine-residue acetyltransferase): GRQ40_02065, GRQ40_04855, GRQ40_05910.
Pyruvate <=> Acetyl-CoA. 2 Reduced ferredoxin + Acetyl-CoA + CO2 + 2 H+ <=> 2 Oxidized ferredoxin + Pyruvate + CoA (R01196, EC 1.2.7.11). Catalysed by 2-oxoglutarate/2-oxoacid ferredoxin oxidoreductase subunit alpha: GRQ40_07085; 2-oxoglutarate/2-oxoacid ferredoxin oxidoreductase subunit beta: GRQ40_07090.
Sinapyl alcohol <=> Syringyl lignin (R03919, EC 1.11.1.21). Catalysed by catalase-peroxidase: katG (GRQ40_09070).
Dopamine <=> 3,4-Dihydroxyphenylacetaldehyde. Dopamine + H2O + Oxygen <=> 3,4-Dihydroxyphenylacetaldehyde + Ammonia + Hydrogen peroxide (R04300, EC 1.4.3.4). Catalysed by monoamine oxidase: GRQ40_10055, GRQ40_11440.
L-Tyrosine <=> 3-(4-Hydroxyphenyl)pyruvate. L-Tyrosine + H2O + Oxygen <=> 3-(4-Hydroxyphenyl)pyruvate + Ammonia + Hydrogen peroxide (R00729, EC 1.4.3.2). Catalysed by L-amino-acid oxidase: GRQ40_11440.
L-Tyrosine <=> 3-(4-Hydroxyphenyl)pyruvate. L-Tyrosine + 2-Oxoglutarate <=> 3-(4-Hydroxyphenyl)pyruvate + L-Glutamate (R00734, EC 2.6.1.1, 2.6.1.9). Catalysed by aspartate aminotransferase: GRQ40_11630; histidinol-phosphate aminotransferase: GRQ40_11760.
L-Tyrosine <=> 3-(4-Hydroxyphenyl)pyruvate. L-Tyrosine + H2O + NAD+ <=> 3-(4-Hydroxyphenyl)pyruvate + Ammonia + NADH + H+ (R09830, EC 1.4.1.20). Catalysed by phenylalanine dehydrogenase: GRQ40_10590.
Coniferyl alcohol <=> Guaiacyl lignin (R02596, EC 1.11.1.21). Catalysed by catalase-peroxidase: katG.
4-Coumaryl alcohol <=> p-Hydroxyphenyl lignin (R04007, EC 1.11.1.21). Catalysed by catalase-peroxidase: katG.
Dimethylallyl diphosphate <=> tRNA containing 6-isopentenyladenosine. Dimethylallyl diphosphate + tRNA adenine <=> Diphosphate + tRNA containing 6-isopentenyladenosine (R01122, EC 2.5.1.75). Catalysed by tRNA dimethylallyltransferase: miaA (GRQ40_07245).
Dimethylallyl diphosphate <=> 1-Hydroxy-2-methyl-2-butenyl 4-diphosphate. Dimethylallyl diphosphate + 2 Oxidized ferredoxin + H2O <=> 1-Hydroxy-2-methyl-2-butenyl 4-diphosphate + 2 Reduced ferredoxin + 2 H+ (R08210, EC 1.17.7.4). Catalysed by 4-hydroxy-3-methylbut-2-en-1-yl diphosphate reductase: GRQ40_13160.
Menaquinone <=> Menaquinol. Menaquinone + H+ + NADH <=> Menaquinol + NAD+ (R02964, EC 1.6.5.2). Catalysed by NAD(P)H dehydrogenase (quinone): wrbA (GRQ40_03300).
Isochorismate <=> (2S,3S)-2,3-Dihydro-2,3-dihydroxybenzoate. Isochorismate + H2O <=> (2S,3S)-2,3-Dihydro-2,3-dihydroxybenzoate + Pyruvate (R03037, EC 3.3.2.1). Catalysed by bifunctional isochorismate lyase / aryl carrier protein: GRQ40_01365.
(2S,3S)-2,3-Dihydro-2,3-dihydroxybenzoate <=> 2,3-Dihydroxybenzoate. (2S,3S)-2,3-Dihydro-2,3-dihydroxybenzoate + NAD+ <=> 2,3-Dihydroxybenzoate + NADH + H+ (R01505, EC 1.3.1.28). Catalysed by 2,3-dihydro-2,3-dihydroxybenzoate dehydrogenase: GRQ40_01350.
2,3-Dihydroxybenzoate <=> Enterochelin. 6 ATP + 3 2,3-Dihydroxybenzoate + 3 L-Serine <=> Enterochelin + 6 AMP + 6 Diphosphate (R07644, EC 6.3.2.14). Catalysed by bifunctional isochorismate lyase / aryl carrier protein: GRQ40_01365; 2,3-dihydroxybenzoate---[aryl-carrier protein] ligase: GRQ40_01360.
Phylloquinol <=> Phylloquinone. Phylloquinone + NADH + H+ <=> Phylloquinol + NAD+ (R03816, EC 1.6.5.2). Catalysed by NAD(P)H dehydrogenase (quinone): wrbA.
L-Valine <=> 3-Methyl-2-oxobutanoic acid. L-Valine + H2O + NAD+ <=> 3-Methyl-2-oxobutanoic acid + Ammonia + NADH + H+ (R01434, EC 1.4.1.9). Catalysed by leucine dehydrogenase: GRQ40_12565.
L-Isoleucine <=> (S)-3-Methyl-2-oxopentanoic acid. L-Isoleucine + NAD+ + H2O <=> (S)-3-Methyl-2-oxopentanoic acid + Ammonia + NADH + H+ (R02196, EC 1.4.1.9). Catalysed by leucine dehydrogenase: GRQ40_12565.
2-Oxoglutarate <=> Succinyl-CoA. 2 Reduced ferredoxin + Succinyl-CoA + CO2 + 2 H+ <=> 2 Oxidized ferredoxin + 2-Oxoglutarate + CoA (R01197, EC 1.2.7.11, 1.2.7.3). Catalysed by 2-oxoglutarate/2-oxoacid ferredoxin oxidoreductase subunit alpha: GRQ40_07085; 2-oxoglutarate/2-oxoacid ferredoxin oxidoreductase subunit beta: GRQ40_07090.
2-Oxoglutarate <=> Succinyl-CoA. 2-Oxoglutarate + CoA + NAD+ <=> Succinyl-CoA + CO2 + NADH + H+ (R08549, EC 1.2.1.105). Catalysed by 2-oxoglutarate dehydrogenase E1 component: GRQ40_09435; dihydrolipoyl dehydrogenase: lpdA; 2-oxoglutarate dehydrogenase E2 component (dihydrolipoamide succinyltransferase): odhB (GRQ40_09430).
L-Glutamate <=> 2-Oxoglutarate. 2 L-Glutamate + NADP+ <=> L-Glutamine + 2-Oxoglutarate + NADPH + H+ (R00114, EC 1.4.1.13). Catalysed by glutamate synthase (NADPH) large chain: GRQ40_03025, gltB (GRQ40_07790); glutamate synthase (NADPH) small chain: gltD (GRQ40_07795).
L-Glutamate <=> L-Glutamyl 5-phosphate. ATP + L-Glutamate <=> ADP + L-Glutamyl 5-phosphate (R00239, EC 2.7.2.11). Catalysed by glutamate 5-kinase: GRQ40_10695.
L-Glutamate <=> N-Acetyl-L-glutamate. Acetyl-CoA + L-Glutamate <=> CoA + N-Acetyl-L-glutamate (R00259, EC 2.3.1.1). Catalysed by glutamate N-acetyltransferase / amino-acid N-acetyltransferase: argJ (GRQ40_04145).
N-Acetyl-L-glutamate <=> N-Acetyl-L-glutamate 5-phosphate. ATP + N-Acetyl-L-glutamate <=> ADP + N-Acetyl-L-glutamate 5-phosphate (R02649, EC 2.7.2.8). Catalysed by acetylglutamate kinase: argB (GRQ40_04150).
Uroporphyrinogen I <=> Coproporphyrinogen I. Uroporphyrinogen I <=> Coproporphyrinogen I + 4 CO2 (R04972, EC 4.1.1.37). Catalysed by uroporphyrinogen decarboxylase: hemE.
Coproporphyrinogen III <=> Coproporphyrin III. Coproporphyrinogen III + 3 Oxygen <=> Coproporphyrin III + 3 Hydrogen peroxide (R04178, EC 1.3.3.15). Catalysed by protoporphyrinogen/coproporphyrinogen III oxidase: hemY.
Heme <=> Heme O. Heme + H2O + trans,trans-Farnesyl diphosphate <=> Heme O + Diphosphate (R07411, EC 2.5.1.141). Catalysed by heme o synthase: GRQ40_06030.
Heme O <=> Heme A. Heme O + H2O + 2 Acceptor <=> Heme A + 2 Reduced acceptor (R07412, EC 1.17.99.9). Catalysed by heme a synthase: GRQ40_06025.
3-Phospho-D-glycerate <=> 3-Phospho-D-glyceroyl phosphate. ATP + 3-Phospho-D-glycerate <=> ADP + 3-Phospho-D-glyceroyl phosphate (R01512, EC 2.7.2.3). Catalysed by phosphoglycerate kinase: pgk (GRQ40_16170).
3-Phospho-D-glycerate <=> 3-Phosphonooxypyruvate. 3-Phospho-D-glycerate + NAD+ <=> 3-Phosphonooxypyruvate + NADH + H+ (R01513, EC 1.1.1.95). Catalysed by D-3-phosphoglycerate dehydrogenase / 2-oxoglutarate reductase: GRQ40_12040.
L-Serine <=> Pyruvate. L-Serine <=> Pyruvate + Ammonia (R00220, EC 4.3.1.17, 4.3.1.19). Catalysed by L-serine dehydratase: sdaAB (GRQ40_06490), sdaAA (GRQ40_06495); threonine dehydratase: ilvA (GRQ40_08410), GRQ40_09760.
O-Phospho-L-serine <=> 3-Phosphonooxypyruvate. O-Phospho-L-serine + 2-Oxoglutarate <=> 3-Phosphonooxypyruvate + L-Glutamate (R04173, EC 2.6.1.52). Catalysed by phosphoserine aminotransferase: serC (GRQ40_03695).
L-Cystathionine <=> L-Cysteine. L-Cystathionine + H2O <=> L-Cysteine + Ammonia + 2-Oxobutanoate (R01001, EC 4.4.1.1). Catalysed by cystathionine gamma-lyase / homocysteine desulfhydrase: GRQ40_13470.
L-Cystathionine <=> L-Homocysteine. L-Cystathionine + H2O <=> L-Homocysteine + Ammonia + Pyruvate (R01286, EC 4.4.1.13). Catalysed by cysteine-S-conjugate beta-lyase: metC (GRQ40_04520); cysteine-S-conjugate beta-lyase: GRQ40_15425.
L-Homocysteine <=> L-Methionine. 5-Methyltetrahydrofolate + L-Homocysteine <=> Tetrahydrofolate + L-Methionine (R00946, EC 2.1.1.13). Catalysed by 5-methyltetrahydrofolate--homocysteine methyltransferase: metH (GRQ40_04025); methionine synthase / methylenetetrahydrofolate reductase (NADH): GRQ40_04030.
2-(2'-Methylthio)ethylmalic acid <=> 3-(2'-Methylthio)ethylmalic acid (R08620, EC 4.2.1.170). Catalysed by 3-isopropylmalate/(R)-2-methylmalate dehydratase large subunit: leuC.
2-Oxo-5-methylthiopentanoic acid <=> Homomethionine. 2-Oxo-5-methylthiopentanoic acid + L-Amino acid <=> Homomethionine + 2-Oxo acid (R08622, EC 2.6.1.-). Catalysed by branched-chain amino acid aminotransferase: ilvE.
L-Homocysteine <=> L-Methionine. 5-Methyltetrahydropteroyltri-L-glutamate + L-Homocysteine <=> Tetrahydropteroyltri-L-glutamate + L-Methionine (R04405, EC 2.1.1.14). Catalysed by 5-methyltetrahydropteroyltriglutamate--homocysteine methyltransferase: metE (GRQ40_02850).
D-Glycerate <=> 2-Phospho-D-glycerate. D-Glycerate + ATP <=> 2-Phospho-D-glycerate + ADP (R08572, EC 2.7.1.165). Catalysed by glycerate 2-kinase: GRQ40_18045.
2-Phospho-D-glycerate <=> Phosphoenolpyruvate. 2-Phospho-D-glycerate <=> Phosphoenolpyruvate + H2O (R00658, EC 4.2.1.11). Catalysed by enolase 1/2/3: GRQ40_16155.
2-Phospho-D-glycerate <=> 3-Phospho-D-glycerate (R01518, EC 5.4.2.11, 5.4.2.12). Catalysed by 2,3-bisphosphoglycerate-dependent phosphoglycerate mutase: GRQ40_12400; 2,3-bisphosphoglycerate-independent phosphoglycerate mutase: GRQ40_16160.
Ammonia <=> L-Glutamine. L-Glutamine + H2O <=> L-Glutamate + Ammonia (R00256, EC 3.5.1.2, 6.3.5.5). Catalysed by glutaminase: glsA (GRQ40_04995); carbamoyl-phosphate synthase large subunit: GRQ40_04165, carB; carbamoyl-phosphate synthase small subunit: GRQ40_04160, carA; phosphoribosylformylglycinamidine synthase subunit PurQ / glutaminase: purQ (GRQ40_01900).
L-Proline <=> (S)-1-Pyrroline-5-carboxylate. L-Proline + NAD+ <=> (S)-1-Pyrroline-5-carboxylate + NADH + H+ (R01248, EC 1.5.1.2). Catalysed by pyrroline-5-carboxylate reductase: proI (GRQ40_12390).
L-Proline <=> (S)-1-Pyrroline-5-carboxylate. L-Proline + NADP+ <=> (S)-1-Pyrroline-5-carboxylate + NADPH + H+ (R01251, EC 1.5.1.2). Catalysed by pyrroline-5-carboxylate reductase: proI.
L-Proline <=> (S)-1-Pyrroline-5-carboxylate. L-Proline + Quinone <=> (S)-1-Pyrroline-5-carboxylate + Hydroquinone (R01253, EC 1.5.5.2). Catalysed by proline dehydrogenase: GRQ40_07605, GRQ40_15830.
ATP + Glycerol <=> ADP + sn-Glycerol 3-phosphate (R00847, EC 2.7.1.30). Catalysed by glycerol kinase: glpK (GRQ40_17025).
Links D-Glyceraldehyde and D-Glycerate. D-Glyceraldehyde + NAD+ + H2O <=> D-Glycerate + NADH + H+ (R01752, EC 1.2.1.3). Catalysed by aldehyde dehydrogenase (NAD+): GRQ40_10635.
CDP-diacylglycerol <=> Phosphatidylserine. CDP-diacylglycerol + L-Serine <=> CMP + Phosphatidylserine (R01800, EC 2.7.8.8). Catalysed by CDP-diacylglycerol---serine O-phosphatidyltransferase: pssA (GRQ40_13425).
Phosphatidylserine <=> Phosphatidylethanolamine. Phosphatidylserine <=> Phosphatidylethanolamine + CO2 (R02055, EC 4.1.1.65). Catalysed by phosphatidylserine decarboxylase: GRQ40_13420.

The pathway described above: Biosynthesis of secondary metabolites - Anoxybacillus sp. PDR2
KEGG pathway and01110
